# Metabolic pathways - Nitrogeniibacter mangrovi (part 2 of 7)
KEGG pathway azq01100
Organism: Nitrogeniibacter mangrovi (Prokaryotes > Bacteria > Betaproteobacteria > Nitrogeniibacter)
The steps and any description are KEGG's general ones. This genome's genes are matched to them by orthology.

[Citrate cycle (TCA cycle, Krebs cycle) (module M00009, complete in this genome)]
6) Enzyme N6-(dihydrolipoyl)lysine <=> Enzyme N6-(lipoyl)lysine. Enzyme N6-(dihydrolipoyl)lysine + NAD+ <=> Enzyme N6-(lipoyl)lysine + NADH + H+ (R07618, EC 1.8.1.4). Catalysed by dihydrolipoyl dehydrogenase: lpdA (G3580_04405), lpdA (G3580_08825), lpdA (G3580_13780).
7) Succinyl-CoA <=> Succinate. ATP + Succinate + CoA <=> ADP + Orthophosphate + Succinyl-CoA (R00405, EC 6.2.1.5). Catalysed by succinyl-CoA synthetase alpha subunit: sucD (G3580_14705); succinyl-CoA synthetase beta subunit: sucC (G3580_14710).
8) Succinate <=> Fumarate. Quinone + Succinate <=> Hydroquinone + Fumarate (R02164, EC 1.3.5.1). Catalysed by succinate dehydrogenase flavoprotein subunit: sdhA (G3580_08795); succinate dehydrogenase iron-sulfur subunit: G3580_08800; succinate dehydrogenase cytochrome b subunit: sdhC (G3580_08785); succinate dehydrogenase membrane anchor subunit: sdhD (G3580_08790).
9) Fumarate <=> (S)-Malate. (S)-Malate <=> Fumarate + H2O (R01082, EC 4.2.1.2). Catalysed by fumarate hydratase, class I: G3580_15485; fumarate hydratase, class II: fumC (G3580_05265).
10) (S)-Malate <=> Oxaloacetate. (S)-Malate + NAD+ <=> Oxaloacetate + NADH + H+ (R00342, EC 1.1.1.37). Catalysed by malate dehydrogenase: G3580_08775.

[Valine/isoleucine biosynthesis, pyruvate => valine / 2-oxobutanoate => isoleucine (module M00019, complete in this genome)]
1) Pyruvate <=> (S)-2-Acetolactate. (S)-2-Acetolactate + CO2 <=> 2 Pyruvate (R00226, EC 2.2.1.6). Catalysed by acetolactate synthase I/II/III large subunit: G3580_01875, G3580_06380, ilvB (G3580_11450); acetolactate synthase I/III small subunit: ilvN (G3580_06375), ilvN (G3580_11445).
2) (S)-2-Acetolactate <=> 3-Hydroxy-3-methyl-2-oxobutanoic acid (R05071, EC 1.1.1.86). Catalysed by ketol-acid reductoisomerase: ilvC (G3580_06370).
3) 3-Hydroxy-3-methyl-2-oxobutanoic acid => (R)-2,3-Dihydroxy-3-methylbutanoate. (R)-2,3-Dihydroxy-3-methylbutanoate + NADP+ <=> 3-Hydroxy-3-methyl-2-oxobutanoic acid + NADPH + H+ (R04440, EC 1.1.1.86). Catalysed by ketol-acid reductoisomerase: ilvC.
Alternative to steps 2-3: (S)-2-Acetolactate => (R)-2,3-Dihydroxy-3-methylbutanoate. (R)-2,3-Dihydroxy-3-methylbutanoate + NADP+ <=> (S)-2-Acetolactate + NADPH + H+ (R04439, EC 1.1.1.86). Catalysed by ketol-acid reductoisomerase: ilvC.
4) (R)-2,3-Dihydroxy-3-methylbutanoate <=> 3-Methyl-2-oxobutanoic acid. (R)-2,3-Dihydroxy-3-methylbutanoate <=> 3-Methyl-2-oxobutanoic acid + H2O (R04441, EC 4.2.1.9). Catalysed by dihydroxy-acid dehydratase: ilvD (G3580_03875).
5) 3-Methyl-2-oxobutanoic acid <=> L-Valine. L-Valine + 2-Oxoglutarate <=> 3-Methyl-2-oxobutanoic acid + L-Glutamate (R01214, EC 2.6.1.42). Catalysed by branched-chain amino acid aminotransferase: G3580_00205, G3580_12200.
6) New starting compound: 2-Oxobutanoate <=> (S)-2-Aceto-2-hydroxybutanoate. Pyruvate + 2-Oxobutanoate <=> (S)-2-Aceto-2-hydroxybutanoate + CO2 (R08648, EC 2.2.1.6). Catalysed by acetolactate synthase I/II/III large subunit: G3580_01875, G3580_06380, ilvB; acetolactate synthase I/III small subunit: ilvN.
7) (S)-2-Aceto-2-hydroxybutanoate <=> (R)-3-Hydroxy-3-methyl-2-oxopentanoate (R05069, EC 1.1.1.86). Catalysed by ketol-acid reductoisomerase: ilvC.
8) (R)-3-Hydroxy-3-methyl-2-oxopentanoate => (R)-2,3-Dihydroxy-3-methylpentanoate. (R)-2,3-Dihydroxy-3-methylpentanoate + NADP+ <=> (R)-3-Hydroxy-3-methyl-2-oxopentanoate + NADPH + H+ (R05068, EC 1.1.1.86). Catalysed by ketol-acid reductoisomerase: ilvC.
9) (R)-2,3-Dihydroxy-3-methylpentanoate <=> (S)-3-Methyl-2-oxopentanoic acid. (R)-2,3-Dihydroxy-3-methylpentanoate <=> (S)-3-Methyl-2-oxopentanoic acid + H2O (R05070, EC 4.2.1.9). Catalysed by dihydroxy-acid dehydratase: ilvD.
10) (S)-3-Methyl-2-oxopentanoic acid <=> L-Isoleucine. L-Isoleucine + 2-Oxoglutarate <=> (S)-3-Methyl-2-oxopentanoic acid + L-Glutamate (R02199, EC 2.6.1.42). Catalysed by branched-chain amino acid aminotransferase: G3580_00205, G3580_12200.

[Heme biosynthesis, plants and bacteria, glutamate => heme (module M00121, complete in this genome)]
1) L-Glutamate <=> L-Glutamyl-tRNA(Glu). tRNA(Glu) + L-Glutamate + ATP <=> L-Glutamyl-tRNA(Glu) + Diphosphate + AMP (R05578, EC 6.1.1.17). Catalysed by glutamyl-tRNA synthetase: gltX (G3580_09425).
2) L-Glutamyl-tRNA(Glu) <=> (S)-4-Amino-5-oxopentanoate. L-Glutamyl-tRNA(Glu) + NADPH + H+ <=> (S)-4-Amino-5-oxopentanoate + tRNA(Glu) + NADP+ (R04109, EC 1.2.1.70). Catalysed by glutamyl-tRNA reductase: G3580_05385.
3) (S)-4-Amino-5-oxopentanoate <=> 5-Aminolevulinate. 5-Aminolevulinate <=> (S)-4-Amino-5-oxopentanoate (R02272, EC 5.4.3.8). Catalysed by glutamate-1-semialdehyde 2,1-aminomutase: hemL (G3580_04175), G3580_04545.
4) 5-Aminolevulinate <=> Porphobilinogen. 2 5-Aminolevulinate <=> Porphobilinogen + 2 H2O (R00036, EC 4.2.1.24). Catalysed by porphobilinogen synthase: hemB (G3580_13205).
5) Porphobilinogen <=> Hydroxymethylbilane. 4 Porphobilinogen + H2O <=> Hydroxymethylbilane + 4 Ammonia (R00084, EC 2.5.1.61). Catalysed by hydroxymethylbilane synthase: hemC (G3580_05465).
6) Hydroxymethylbilane <=> Uroporphyrinogen III. Hydroxymethylbilane <=> Uroporphyrinogen III + H2O (R03165, EC 4.2.1.75). Catalysed by uroporphyrinogen-III synthase: G3580_05470.
7) Uroporphyrinogen III <=> Coproporphyrinogen III. Uroporphyrinogen III <=> Coproporphyrinogen III + 4 CO2 (R03197, EC 4.1.1.37). Catalysed by uroporphyrinogen decarboxylase: G3580_19680.
8) Coproporphyrinogen III <=> Protoporphyrinogen IX. Coproporphyrinogen III + Oxygen <=> Protoporphyrinogen IX + 2 CO2 + 2 H2O (R03220, EC 1.3.3.3). Catalysed by coproporphyrinogen III oxidase: hemF (G3580_05485). Alternatively: Coproporphyrinogen III + 2 S-Adenosyl-L-methionine <=> Protoporphyrinogen IX + 2 CO2 + 2 L-Methionine + 2 5'-Deoxyadenosine (R06895, EC 1.3.98.3). Catalysed by oxygen-independent coproporphyrinogen III oxidase: hemN (G3580_05890).
9) Protoporphyrinogen IX <=> Protoporphyrin. Protoporphyrinogen IX + 3 Acceptor <=> Protoporphyrin + 3 Reduced acceptor (R12605, EC 1.3.99.-). Catalysed by protoporphyrinogen IX oxidase: G3580_04065.
10) Protoporphyrin <=> Heme. Protoporphyrin + Fe2+ <=> Heme + 2 H+ (R00310, EC 4.98.1.1). Catalysed by protoporphyrin/coproporphyrin ferrochelatase: G3580_11265.

[Lysine biosynthesis, succinyl-DAP pathway, aspartate => lysine (module M00016, complete in this genome)]
1) L-Aspartate <=> 4-Phospho-L-aspartate. ATP + L-Aspartate <=> ADP + 4-Phospho-L-aspartate (R00480, EC 2.7.2.4). Catalysed by aspartate kinase: G3580_10790.
2) 4-Phospho-L-aspartate <=> L-Aspartate 4-semialdehyde. L-Aspartate 4-semialdehyde + Orthophosphate + NADP+ <=> 4-Phospho-L-aspartate + NADPH + H+ (R02291, EC 1.2.1.11). Catalysed by aspartate-semialdehyde dehydrogenase: asd (G3580_11405).
3) L-Aspartate 4-semialdehyde <=> (2S,4S)-4-Hydroxy-2,3,4,5-tetrahydrodipicolinate. L-Aspartate 4-semialdehyde + Pyruvate <=> (2S,4S)-4-Hydroxy-2,3,4,5-tetrahydrodipicolinate + H2O (R10147, EC 4.3.3.7). Catalysed by 4-hydroxy-tetrahydrodipicolinate synthase: G3580_10890.
4) (2S,4S)-4-Hydroxy-2,3,4,5-tetrahydrodipicolinate <=> 2,3,4,5-Tetrahydrodipicolinate. 2,3,4,5-Tetrahydrodipicolinate + NAD+ + H2O <=> (2S,4S)-4-Hydroxy-2,3,4,5-tetrahydrodipicolinate + NADH + H+ (R04198, EC 1.17.1.8). Catalysed by 4-hydroxy-tetrahydrodipicolinate reductase: dapB (G3580_11230). Alternatively: 2,3,4,5-Tetrahydrodipicolinate + NADP+ + H2O <=> (2S,4S)-4-Hydroxy-2,3,4,5-tetrahydrodipicolinate + NADPH + H+ (R04199, EC 1.17.1.8). Catalysed by 4-hydroxy-tetrahydrodipicolinate reductase: dapB.
5) 2,3,4,5-Tetrahydrodipicolinate <=> N-Succinyl-2-L-amino-6-oxoheptanedioate. Succinyl-CoA + 2,3,4,5-Tetrahydrodipicolinate + H2O <=> CoA + N-Succinyl-2-L-amino-6-oxoheptanedioate (R04365, EC 2.3.1.117). Catalysed by 2,3,4,5-tetrahydropyridine-2,6-dicarboxylate N-succinyltransferase: dapD (G3580_10535).
6) N-Succinyl-2-L-amino-6-oxoheptanedioate <=> N-Succinyl-LL-2,6-diaminoheptanedioate. N-Succinyl-LL-2,6-diaminoheptanedioate + 2-Oxoglutarate <=> N-Succinyl-2-L-amino-6-oxoheptanedioate + L-Glutamate (R04475, EC 2.6.1.17). Catalysed by acetylornithine/N-succinyldiaminopimelate aminotransferase: G3580_11665; N-succinyldiaminopimelate aminotransferase: G3580_10530.
7) N-Succinyl-LL-2,6-diaminoheptanedioate <=> LL-2,6-Diaminoheptanedioate. N-Succinyl-LL-2,6-diaminoheptanedioate + H2O <=> Succinate + LL-2,6-Diaminoheptanedioate (R02734, EC 3.5.1.18). Catalysed by succinyl-diaminopimelate desuccinylase: dapE (G3580_10545).
8) LL-2,6-Diaminoheptanedioate <=> meso-2,6-Diaminoheptanedioate (R02735, EC 5.1.1.7). Catalysed by diaminopimelate epimerase: dapF (G3580_02605).
9) meso-2,6-Diaminoheptanedioate <=> L-Lysine. meso-2,6-Diaminoheptanedioate <=> L-Lysine + CO2 (R00451, EC 4.1.1.20). Catalysed by diaminopimelate decarboxylase: lysA (G3580_03505), G3580_13350.

[Cobalamin biosynthesis, cobyrinate a,c-diamide => cobalamin (module M00122, complete in this genome)]
1) Cob(II)yrinate a,c diamide <=> Adenosyl cobyrinate a,c diamide. 2 ATP + 2 Cob(II)yrinate a,c diamide + [Reduced NADPH---hemoprotein reductase] <=> 2 Triphosphate + 2 Adenosyl cobyrinate a,c diamide + [Oxidized NADPH---hemoprotein reductase] (R12184, EC 2.5.1.17). Catalysed by cob(I)alamin adenosyltransferase: G3580_12280; cob(I)alamin adenosyltransferase: cobO (G3580_02945).
2) Adenosyl cobyrinate a,c diamide <=> Adenosyl cobyrinate hexaamide. Adenosyl cobyrinate a,c diamide + 4 L-Glutamine + 4 ATP + 4 H2O <=> Adenosyl cobyrinate hexaamide + 4 L-Glutamate + 4 Orthophosphate + 4 ADP (R05225, EC 6.3.5.10). Catalysed by adenosylcobyric acid synthase: G3580_17100.
3) Adenosyl cobyrinate hexaamide <=> Adenosyl cobinamide. ATP + Adenosyl cobyrinate hexaamide + (R)-1-Aminopropan-2-ol <=> ADP + Orthophosphate + Adenosyl cobinamide (R07302, EC 6.3.1.10). Catalysed by cobalamin biosynthesis protein CobC: G3580_17110; adenosylcobinamide-phosphate synthase: G3580_11620, G3580_17105.
4) Adenosyl cobinamide <=> Adenosyl cobinamide phosphate. Adenosyl cobinamide + ATP <=> Adenosyl cobinamide phosphate + ADP (R05221, EC 2.7.1.156). Catalysed by adenosylcobinamide kinase / adenosylcobinamide-phosphate guanylyltransferase: cobU (G3580_02920). Alternatively: Adenosyl cobinamide + GTP <=> Adenosyl cobinamide phosphate + GDP (R06558, EC 2.7.1.156). Catalysed by adenosylcobinamide kinase / adenosylcobinamide-phosphate guanylyltransferase: cobU.
Alternative to steps 3-4: Adenosyl cobyrinate hexaamide <=> Adenosyl cobinamide phosphate. Adenosyl cobyrinate hexaamide + D-1-Aminopropan-2-ol O-phosphate + ATP <=> Adenosyl cobinamide phosphate + ADP + Orthophosphate (R06529, EC 6.3.1.10). Catalysed by cobalamin biosynthesis protein CobC: G3580_17110; adenosylcobinamide-phosphate synthase: G3580_11620, G3580_17105.
5) Adenosyl cobinamide phosphate <=> Adenosine-GDP-cobinamide. Adenosyl cobinamide phosphate + GTP <=> Adenosine-GDP-cobinamide + Diphosphate (R05222, EC 2.7.7.62). Catalysed by adenosylcobinamide kinase / adenosylcobinamide-phosphate guanylyltransferase: cobU.
6) New starting compound: Dimethylbenzimidazole <=> N1-(5-Phospho-alpha-D-ribosyl)-5,6-dimethylbenzimidazole. Nicotinate D-ribonucleotide + Dimethylbenzimidazole <=> Nicotinate + N1-(5-Phospho-alpha-D-ribosyl)-5,6-dimethylbenzimidazole + H+ (R04148, EC 2.4.2.21). Catalysed by nicotinate-nucleotide--dimethylbenzimidazole phosphoribosyltransferase: cobT (G3580_02915).
7) N1-(5-Phospho-alpha-D-ribosyl)-5,6-dimethylbenzimidazole <=> alpha-Ribazole. N1-(5-Phospho-alpha-D-ribosyl)-5,6-dimethylbenzimidazole + H2O <=> alpha-Ribazole + Orthophosphate (R04594, EC 3.1.3.73). Catalysed by alpha-ribazole phosphatase: G3580_02905.
8) Adenosine-GDP-cobinamide + alpha-Ribazole <=> Cobamide coenzyme. Cobamide coenzyme + GMP <=> Adenosine-GDP-cobinamide + alpha-Ribazole (R05223, EC 2.7.8.26). Catalysed by adenosylcobinamide-GDP ribazoletransferase: G3580_02910.

[Pimeloyl-ACP biosynthesis, BioC-BioH pathway, malonyl-ACP => pimeloyl-ACP (module M00572, complete in this genome)]
1) Malonyl-[acyl-carrier protein] <=> Malonyl-[acp] methyl ester. S-Adenosyl-L-methionine + Malonyl-[acyl-carrier protein] <=> S-Adenosyl-L-homocysteine + Malonyl-[acp] methyl ester (R09543, EC 2.1.1.197). Catalysed by malonyl-CoA O-methyltransferase: bioC (G3580_10390), G3580_13190.
2) Malonyl-[acp] methyl ester <=> 3-Ketoglutaryl-[acp] methyl ester. Malonyl-[acp] methyl ester + Malonyl-[acyl-carrier protein] <=> 3-Ketoglutaryl-[acp] methyl ester + CO2 + Acyl-carrier protein (R10115, EC 2.3.1.179, 2.3.1.41). Catalysed by 3-oxoacyl-[acyl-carrier-protein] synthase I: G3580_01790; 3-oxoacyl-[acyl-carrier-protein] synthase II: fabF.
3) 3-Ketoglutaryl-[acp] methyl ester <=> 3-Hydroxyglutaryl-[acp] methyl ester. 3-Ketoglutaryl-[acp] methyl ester + NADPH + H+ <=> 3-Hydroxyglutaryl-[acp] methyl ester + NADP+ (R10116, EC 1.1.1.100). Catalysed by 3-oxoacyl-[acyl-carrier protein] reductase: fabG, G3580_04535.
4) 3-Hydroxyglutaryl-[acp] methyl ester <=> Enoylglutaryl-[acp] methyl ester. 3-Hydroxyglutaryl-[acp] methyl ester <=> Enoylglutaryl-[acp] methyl ester + H2O (R10117, EC 4.2.1.59). Catalysed by 3-hydroxyacyl-[acyl-carrier-protein] dehydratase: fabZ.
5) Enoylglutaryl-[acp] methyl ester <=> Glutaryl-[acp] methyl ester. Enoylglutaryl-[acp] methyl ester + NADPH + H+ <=> Glutaryl-[acp] methyl ester + NADP+ (R10118, EC 1.3.1.10). Catalysed by enoyl-[acyl-carrier protein] reductase I: G3580_09255, fabI.
6) Glutaryl-[acp] methyl ester <=> 3-Ketopimeloyl-[acp] methyl ester. Glutaryl-[acp] methyl ester + Malonyl-[acyl-carrier protein] <=> 3-Ketopimeloyl-[acp] methyl ester + CO2 + Acyl-carrier protein (R10119, EC 2.3.1.179, 2.3.1.41). Catalysed by 3-oxoacyl-[acyl-carrier-protein] synthase I: G3580_01790; 3-oxoacyl-[acyl-carrier-protein] synthase II: fabF.
7) 3-Ketopimeloyl-[acp] methyl ester <=> 3-Hydroxypimeloyl-[acp] methyl ester. 3-Ketopimeloyl-[acp] methyl ester + NADPH + H+ <=> 3-Hydroxypimeloyl-[acp] methyl ester + NADP+ (R10120, EC 1.1.1.100). Catalysed by 3-oxoacyl-[acyl-carrier protein] reductase: fabG, G3580_04535.
8) 3-Hydroxypimeloyl-[acp] methyl ester <=> Enoylpimeloyl-[acp] methyl ester. 3-Hydroxypimeloyl-[acp] methyl ester <=> Enoylpimeloyl-[acp] methyl ester + H2O (R10121, EC 4.2.1.59). Catalysed by 3-hydroxyacyl-[acyl-carrier-protein] dehydratase: fabZ.
9) Enoylpimeloyl-[acp] methyl ester <=> Pimeloyl-[acyl-carrier protein] methyl ester. Enoylpimeloyl-[acp] methyl ester + NADPH + H+ <=> Pimeloyl-[acyl-carrier protein] methyl ester + NADP+ (R10122, EC 1.3.1.10). Catalysed by enoyl-[acyl-carrier protein] reductase I: G3580_09255, fabI.
10) Pimeloyl-[acyl-carrier protein] methyl ester <=> Pimeloyl-[acyl-carrier protein]. Pimeloyl-[acyl-carrier protein] methyl ester + H2O <=> Pimeloyl-[acyl-carrier protein] + Methanol (R09725, EC 3.1.1.85). Catalysed by pimeloyl-[acyl-carrier protein] methyl ester esterase: G3580_10385.

[Histidine biosynthesis, PRPP => histidine (module M00026, complete in this genome)]
1) 5-Phospho-alpha-D-ribose 1-diphosphate <=> 1-(5-Phospho-D-ribosyl)-ATP. 1-(5-Phospho-D-ribosyl)-ATP + Diphosphate <=> ATP + 5-Phospho-alpha-D-ribose 1-diphosphate (R01071, EC 2.4.2.17). Catalysed by ATP phosphoribosyltransferase: G3580_14800; ATP phosphoribosyltransferase regulatory subunit: G3580_13630.
2) 1-(5-Phospho-D-ribosyl)-ATP <=> Phosphoribosyl-AMP. 1-(5-Phospho-D-ribosyl)-ATP + H2O <=> Phosphoribosyl-AMP + Diphosphate (R04035, EC 3.6.1.31). Catalysed by phosphoribosyl-ATP pyrophosphohydrolase: G3580_14760.
3) Phosphoribosyl-AMP <=> 5-(5-Phospho-D-ribosylaminoformimino)-1-(5-phosphoribosyl)-imidazole-4-carboxamide. Phosphoribosyl-AMP + H2O <=> 5-(5-Phospho-D-ribosylaminoformimino)-1-(5-phosphoribosyl)-imidazole-4-carboxamide (R04037, EC 3.5.4.19). Catalysed by phosphoribosyl-AMP cyclohydrolase: hisI (G3580_14765).
4) 5-(5-Phospho-D-ribosylaminoformimino)-1-(5-phosphoribosyl)-imidazole-4-carboxamide <=> N-(5'-Phospho-D-1'-ribulosylformimino)-5-amino-1-(5''-phospho-D-ribosyl)-4-imidazolecarboxamide (R04640, EC 5.3.1.16). Catalysed by phosphoribosylformimino-5-aminoimidazole carboxamide ribotide isomerase: hisA (G3580_14775).
5) N-(5'-Phospho-D-1'-ribulosylformimino)-5-amino-1-(5''-phospho-D-ribosyl)-4-imidazolecarboxamide <=> D-erythro-1-(Imidazol-4-yl)glycerol 3-phosphate. N-(5'-Phospho-D-1'-ribulosylformimino)-5-amino-1-(5''-phospho-D-ribosyl)-4-imidazolecarboxamide + L-Glutamine <=> D-erythro-1-(Imidazol-4-yl)glycerol 3-phosphate + 1-(5'-Phosphoribosyl)-5-amino-4-imidazolecarboxamide + L-Glutamate (R04558, EC 4.3.2.10). Catalysed by imidazole glycerol-phosphate synthase subunit HisF: hisF (G3580_14770); imidazole glycerol-phosphate synthase subunit HisH: hisH (G3580_14780).
6) D-erythro-1-(Imidazol-4-yl)glycerol 3-phosphate <=> 3-(Imidazol-4-yl)-2-oxopropyl phosphate. D-erythro-1-(Imidazol-4-yl)glycerol 3-phosphate <=> 3-(Imidazol-4-yl)-2-oxopropyl phosphate + H2O (R03457, EC 4.2.1.19). Catalysed by imidazoleglycerol-phosphate dehydratase: hisB (G3580_14785).
7) 3-(Imidazol-4-yl)-2-oxopropyl phosphate <=> L-Histidinol phosphate. L-Histidinol phosphate + 2-Oxoglutarate <=> 3-(Imidazol-4-yl)-2-oxopropyl phosphate + L-Glutamate (R03243, EC 2.6.1.9). Catalysed by histidinol-phosphate aminotransferase: G3580_06840, G3580_14790.
8) L-Histidinol phosphate <=> L-Histidinol. Reaction R03013. No gene is listed for this step.
9) L-Histidinol <=> L-Histidinal. L-Histidinol + NAD+ <=> L-Histidinal + NADH + H+ (R03012, EC 1.1.1.23). Catalysed by histidinol dehydrogenase: hisD (G3580_14795).
10) L-Histidinal <=> L-Histidine. L-Histidinal + H2O + NAD+ <=> L-Histidine + NADH + H+ (R01163, EC 1.1.1.23). Catalysed by histidinol dehydrogenase: hisD.

[Gluconeogenesis, oxaloacetate => fructose-6P (module M00003, complete in this genome)]
1) Oxaloacetate <=> Phosphoenolpyruvate. GTP + Oxaloacetate <=> GDP + Phosphoenolpyruvate + CO2 (R00431, EC 4.1.1.32). Catalysed by phosphoenolpyruvate carboxykinase (GTP): G3580_15960. Alternatively: ITP + Oxaloacetate <=> IDP + Phosphoenolpyruvate + CO2 (R00726, EC 4.1.1.32). Catalysed by phosphoenolpyruvate carboxykinase (GTP): G3580_15960.
2) Phosphoenolpyruvate <=> 2-Phospho-D-glycerate. 2-Phospho-D-glycerate <=> Phosphoenolpyruvate + H2O (R00658, EC 4.2.1.11). Catalysed by enolase 1/2/3: eno (G3580_09640).
3) 2-Phospho-D-glycerate <=> 3-Phospho-D-glycerate (R01518, EC 5.4.2.11). Catalysed by 2,3-bisphosphoglycerate-dependent phosphoglycerate mutase: gpmA (G3580_13140); 2,3-bisphosphoglycerate-dependent phosphoglycerate mutase: G3580_13100.
4) 3-Phospho-D-glycerate <=> 3-Phospho-D-glyceroyl phosphate. Reaction R01512 (G3580_05640), as in step 2 of module M00165.
5) 3-Phospho-D-glyceroyl phosphate <=> D-Glyceraldehyde 3-phosphate. Reaction R01061 (gap), as in step 3 of module M00165.
6) D-Glyceraldehyde 3-phosphate <=> Glycerone phosphate. Reaction R01015 (G3580_08585), as in step 4 of module M00165.
7) Glycerone phosphate + D-Glyceraldehyde 3-phosphate <=> D-Fructose 1,6-bisphosphate. Reaction R01068 (G3580_05620, G3580_06215), as in step 5 of module M00165.
8) D-Fructose 1,6-bisphosphate <=> D-Fructose 6-phosphate. Reaction R00762 (G3580_06230), as in step 6 of module M00165.

[Deoxyribonucleotide biosynthesis, ADP/GDP/CDP/UDP => dATP/dGTP/dCTP/dUTP (module M00053, complete in this genome)]
1) ADP <=> dADP. dADP + Thioredoxin disulfide + H2O <=> Thioredoxin + ADP (R02017, EC 1.17.4.1). Catalysed by ribonucleoside-diphosphate reductase alpha chain: G3580_08675, G3580_15065; ribonucleoside-diphosphate reductase beta chain: G3580_15060.
2) dADP <=> dATP. ATP + dADP <=> ADP + dATP (R01137, EC 2.7.4.6). Catalysed by nucleoside-diphosphate kinase: ndk (G3580_13700).
3) New starting compound: GDP <=> dGDP. dGDP + Thioredoxin disulfide + H2O <=> GDP + Thioredoxin (R02019, EC 1.17.4.1). Catalysed by ribonucleoside-diphosphate reductase alpha chain: G3580_08675, G3580_15065; ribonucleoside-diphosphate reductase beta chain: G3580_15060.
4) dGDP <=> dGTP. ATP + dGDP <=> ADP + dGTP (R01857, EC 2.7.4.6). Catalysed by nucleoside-diphosphate kinase: ndk.
5) New starting compound: CDP <=> dCDP. dCDP + Thioredoxin disulfide + H2O <=> Thioredoxin + CDP (R02024, EC 1.17.4.1). Catalysed by ribonucleoside-diphosphate reductase alpha chain: G3580_08675, G3580_15065; ribonucleoside-diphosphate reductase beta chain: G3580_15060.
6) dCDP <=> dCTP. ATP + dCDP <=> ADP + dCTP (R02326, EC 2.7.4.6). Catalysed by nucleoside-diphosphate kinase: ndk.
7) New starting compound: UDP <=> dUDP. dUDP + Thioredoxin disulfide + H2O <=> Thioredoxin + UDP (R02018, EC 1.17.4.1). Catalysed by ribonucleoside-diphosphate reductase alpha chain: G3580_08675, G3580_15065; ribonucleoside-diphosphate reductase beta chain: G3580_15060.
8) dUDP <=> dUTP. ATP + dUDP <=> ADP + dUTP (R02331, EC 2.7.4.6). Catalysed by nucleoside-diphosphate kinase: ndk.

[PreQ1 biosynthesis, GTP => 7-Aminomethyl-7-deazaguanine (module M00988, complete in this genome)]
1) GTP <=> Formamidopyrimidine nucleoside triphosphate. Reaction R00428 (folE, G3580_14250), as in step 1 of module M00126.
2) Formamidopyrimidine nucleoside triphosphate <=> 2,5-Diaminopyrimidine nucleoside triphosphate. Reaction R05046 (folE, G3580_14250), as in step 2 of module M00126.
3) 2,5-Diaminopyrimidine nucleoside triphosphate <=> 2,5-Diamino-6-(5'-triphosphoryl-3',4'-trihydroxy-2'-oxopentyl)-amino-4-oxopyrimidine. Reaction R05048 (folE, G3580_14250), as in step 3 of module M00126.
4) 2,5-Diamino-6-(5'-triphosphoryl-3',4'-trihydroxy-2'-oxopentyl)-amino-4-oxopyrimidine <=> 7,8-Dihydroneopterin 3'-triphosphate. Reaction R04639 (folE, G3580_14250), as in step 4 of module M00126.
5) 7,8-Dihydroneopterin 3'-triphosphate <=> 6-Carboxy-5,6,7,8-tetrahydropterin. 7,8-Dihydroneopterin 3'-triphosphate + H2O <=> 6-Carboxy-5,6,7,8-tetrahydropterin + Acetaldehyde + Triphosphate (R09959, EC 4.1.2.50). Catalysed by 6-pyruvoyltetrahydropterin/6-carboxytetrahydropterin synthase: queD (G3580_10805).
6) 6-Carboxy-5,6,7,8-tetrahydropterin <=> 7-Carboxy-7-carbaguanine. 6-Carboxy-5,6,7,8-tetrahydropterin <=> 7-Carboxy-7-carbaguanine + Ammonia (R10002, EC 4.3.99.3). Catalysed by 7-carboxy-7-deazaguanine synthase: queE (G3580_02965).
7) 7-Carboxy-7-carbaguanine <=> 7-Cyano-7-carbaguanine. 2 ATP + Ammonia + 7-Carboxy-7-carbaguanine <=> 2 AMP + 2 Diphosphate + 7-Cyano-7-carbaguanine (R09978, EC 6.3.4.20). Catalysed by 7-cyano-7-deazaguanine synthase: queC (G3580_02960).
8) 7-Cyano-7-carbaguanine <=> 7-Aminomethyl-7-carbaguanine. 7-Aminomethyl-7-carbaguanine + 2 NADP+ <=> 7-Cyano-7-carbaguanine + 2 NADPH + 2 H+ (R07605, EC 1.7.1.13). Catalysed by 7-cyano-7-deazaguanine reductase: queF (G3580_02115).

[Shikimate pathway, phosphoenolpyruvate + erythrose-4P => chorismate (module M00022, complete in this genome)]
1) Phosphoenolpyruvate + D-Erythrose 4-phosphate <=> 2-Dehydro-3-deoxy-D-arabino-heptonate 7-phosphate. Phosphoenolpyruvate + D-Erythrose 4-phosphate + H2O <=> 2-Dehydro-3-deoxy-D-arabino-heptonate 7-phosphate + Orthophosphate (R01826, EC 2.5.1.54). Catalysed by 3-deoxy-7-phosphoheptulonate synthase: aroG (G3580_06200), G3580_10195.
2) 2-Dehydro-3-deoxy-D-arabino-heptonate 7-phosphate <=> 3-Dehydroquinate. 2-Dehydro-3-deoxy-D-arabino-heptonate 7-phosphate <=> 3-Dehydroquinate + Orthophosphate (R03083, EC 4.2.3.4). Catalysed by 3-dehydroquinate synthase: aroB (G3580_03555).
3) 3-Dehydroquinate <=> 3-Dehydroshikimate. 3-Dehydroquinate <=> 3-Dehydroshikimate + H2O (R03084, EC 4.2.1.10). Catalysed by 3-dehydroquinate dehydratase II: aroQ (G3580_04785).
4) 3-Dehydroshikimate <=> Shikimate. Shikimate + NADP+ <=> 3-Dehydroshikimate + NADPH + H+ (R02413, EC 1.1.1.25). Catalysed by shikimate dehydrogenase: aroE (G3580_04200).
5) Shikimate <=> Shikimate 3-phosphate. ATP + Shikimate <=> ADP + Shikimate 3-phosphate (R02412, EC 2.7.1.71). Catalysed by shikimate kinase: G3580_03550.
6) Shikimate 3-phosphate <=> 5-O-(1-Carboxyvinyl)-3-phosphoshikimate. Phosphoenolpyruvate + Shikimate 3-phosphate <=> Orthophosphate + 5-O-(1-Carboxyvinyl)-3-phosphoshikimate (R03460, EC 2.5.1.19). Catalysed by 3-phosphoshikimate 1-carboxyvinyltransferase: G3580_06850.
7) 5-O-(1-Carboxyvinyl)-3-phosphoshikimate <=> Chorismate. 5-O-(1-Carboxyvinyl)-3-phosphoshikimate <=> Chorismate + Orthophosphate (R01714, EC 4.2.3.5). Catalysed by chorismate synthase: aroC (G3580_11440).

[UDP-MurNAc biosynthesis, Fru-6P => UDP-MurNAc (module M00995, complete in this genome)]
1) D-Fructose 6-phosphate <=> D-Glucosamine 6-phosphate. L-Glutamine + D-Fructose 6-phosphate <=> L-Glutamate + D-Glucosamine 6-phosphate (R00768, EC 2.6.1.16). Catalysed by glutamine---fructose-6-phosphate transaminase (isomerizing): glmS (G3580_03590).
2) D-Glucosamine 6-phosphate <=> alpha-D-Glucosamine 1-phosphate. alpha-D-Glucosamine 1-phosphate <=> D-Glucosamine 6-phosphate (R02060, EC 5.4.2.10). Catalysed by phosphoglucosamine mutase: glmM (G3580_08580).
3) alpha-D-Glucosamine 1-phosphate <=> N-Acetyl-alpha-D-glucosamine 1-phosphate. Acetyl-CoA + alpha-D-Glucosamine 1-phosphate <=> CoA + N-Acetyl-alpha-D-glucosamine 1-phosphate (R05332, EC 2.3.1.157). Catalysed by bifunctional UDP-N-acetylglucosamine pyrophosphorylase / glucosamine-1-phosphate N-acetyltransferase: glmU (G3580_03585).
4) N-Acetyl-alpha-D-glucosamine 1-phosphate <=> UDP-N-acetyl-alpha-D-glucosamine. UTP + N-Acetyl-alpha-D-glucosamine 1-phosphate <=> Diphosphate + UDP-N-acetyl-alpha-D-glucosamine (R00416, EC 2.7.7.23). Catalysed by bifunctional UDP-N-acetylglucosamine pyrophosphorylase / glucosamine-1-phosphate N-acetyltransferase: glmU.
5) UDP-N-acetyl-alpha-D-glucosamine <=> UDP-N-acetyl-3-(1-carboxyvinyl)-D-glucosamine. Phosphoenolpyruvate + UDP-N-acetyl-alpha-D-glucosamine <=> UDP-N-acetyl-3-(1-carboxyvinyl)-D-glucosamine + Orthophosphate (R00660, EC 2.5.1.7). Catalysed by UDP-N-acetylglucosamine 1-carboxyvinyltransferase: murA (G3580_14805).
6) UDP-N-acetyl-3-(1-carboxyvinyl)-D-glucosamine <=> UDP-N-acetylmuramate. UDP-N-acetylmuramate + NAD+ <=> UDP-N-acetyl-3-(1-carboxyvinyl)-D-glucosamine + NADH + H+ (R03191, EC 1.3.1.98). Catalysed by UDP-N-acetylmuramate dehydrogenase: murB (G3580_17565). Alternatively: UDP-N-acetylmuramate + NADP+ <=> UDP-N-acetyl-3-(1-carboxyvinyl)-D-glucosamine + NADPH + H+ (R03192, EC 1.3.1.98). Catalysed by UDP-N-acetylmuramate dehydrogenase: murB.

[Tryptophan biosynthesis, chorismate => tryptophan (module M00023, complete in this genome)]
1) Chorismate <=> Anthranilate. Chorismate + Ammonia <=> Anthranilate + Pyruvate + H2O (R00985, EC 4.1.3.27). Catalysed by anthranilate synthase component I: G3580_05000; anthranilate synthase component II: G3580_05015. Alternatively: Chorismate + L-Glutamine <=> Anthranilate + Pyruvate + L-Glutamate (R00986, EC 4.1.3.27). Catalysed by anthranilate synthase component I: G3580_05000; anthranilate synthase component II: G3580_05015.
2) Anthranilate <=> N-(5-Phospho-D-ribosyl)anthranilate. N-(5-Phospho-D-ribosyl)anthranilate + Diphosphate <=> Anthranilate + 5-Phospho-alpha-D-ribose 1-diphosphate (R01073, EC 2.4.2.18). Catalysed by anthranilate phosphoribosyltransferase: trpD (G3580_05020).
3) N-(5-Phospho-D-ribosyl)anthranilate <=> 1-(2-Carboxyphenylamino)-1-deoxy-D-ribulose 5-phosphate (R03509, EC 5.3.1.24). Catalysed by phosphoribosylanthranilate isomerase: G3580_11385.
4) 1-(2-Carboxyphenylamino)-1-deoxy-D-ribulose 5-phosphate <=> Indoleglycerol phosphate. 1-(2-Carboxyphenylamino)-1-deoxy-D-ribulose 5-phosphate <=> Indoleglycerol phosphate + CO2 + H2O (R03508, EC 4.1.1.48). Catalysed by indole-3-glycerol phosphate synthase: trpC (G3580_05025).
5) Indoleglycerol phosphate <=> L-Tryptophan. L-Serine + Indoleglycerol phosphate <=> L-Tryptophan + D-Glyceraldehyde 3-phosphate + H2O (R02722, EC 4.2.1.20). Catalysed by tryptophan synthase alpha chain: G3580_11375; tryptophan synthase beta chain: trpB (G3580_11380), trpB (G3580_14165).

[Glyoxylate cycle (module M00012, complete in this genome)]
1) Acetyl-CoA + Oxaloacetate <=> Citrate. Reaction R00351 (G3580_01870, gltA), as in step 1 of module M00009.
2) Citrate <=> cis-Aconitate. Reaction R01325 (acnA), as in step 2 of module M00009.
3) cis-Aconitate <=> Isocitrate. Reaction R01900 (acnA), as in step 2 of module M00009.
4) Isocitrate <=> Glyoxylate. Isocitrate <=> Succinate + Glyoxylate (R00479, EC 4.1.3.1). Catalysed by isocitrate/methylisocitrate lyase: aceA (G3580_14035).
5) Acetyl-CoA + Glyoxylate <=> (S)-Malate. (S)-Malate + CoA <=> Acetyl-CoA + H2O + Glyoxylate (R00472, EC 2.3.3.9). Catalysed by malate synthase: G3580_17210.
6) (S)-Malate <=> Oxaloacetate. Reaction R00342 (G3580_08775), as in step 10 of module M00009.

[Denitrification, nitrate => nitrogen (module M00529, complete in this genome)]
1) Nitrate <=> Nitrite. Nitrite + Acceptor + H2O <=> Nitrate + Reduced acceptor (R00798, EC 1.7.99.-). Catalysed by nitrate reductase / nitrite oxidoreductase, alpha subunit: G3580_17450; nitrate reductase / nitrite oxidoreductase, beta subunit: narH (G3580_17445); assimilatory nitrate reductase catalytic subunit: G3580_16055; nitrate reductase gamma subunit: narI (G3580_17435); nitrate reductase (cytochrome): napA (G3580_18600); nitrate reductase (cytochrome), electron transfer subunit: G3580_18585.
Alternative to step 1: Nitrate <=> Nitrite. 2 Ferrocytochrome + Nitrate <=> 2 Ferricytochrome + Nitrite + H2O (R03071, EC 1.9.6.1). Catalysed by nitrate reductase (cytochrome): napA.
2) Nitrite <=> Nitric oxide. Nitric oxide + H2O + Ferricytochrome c <=> Nitrite + Ferrocytochrome c + H+ (R00783, EC 1.7.2.1). Catalysed by nitrite reductase (NO-forming) / hydroxylamine reductase: G3580_16690. Alternatively: Nitric oxide + H2O + Oxidized azurin <=> Nitrite + Reduced azurin + H+ (R00785, EC 1.7.2.1). Catalysed by nitrite reductase (NO-forming) / hydroxylamine reductase: G3580_16690.
3) Nitric oxide <=> Nitrous oxide. 2 Nitric oxide + 2 Ferrocytochrome c + 2 H+ <=> Nitrous oxide + 2 Ferricytochrome c + H2O (R00294, EC 1.7.2.5). Catalysed by nitric oxide reductase subunit C: G3580_16750; nitric oxide reductase subunit B: G3580_16755.
4) Nitrous oxide <=> Nitrogen. Nitrogen + 2 Ferricytochrome c + H2O <=> Nitrous oxide + 2 Ferrocytochrome c + 2 H+ (R02804, EC 1.7.2.4). Catalysed by nitrous-oxide reductase: G3580_16745.

[Pyrimidine deoxyribonucleotide biosynthesis, UDP => dTTP (module M00938, complete in this genome)]
1) UDP <=> dUDP. Reaction R02018 (G3580_08675, G3580_15065, G3580_15060), as in step 7 of module M00053.
2) dUDP <=> dUTP. Reaction R02331 (ndk), as in step 8 of module M00053.
3) dUTP <=> dUMP. dUTP + H2O <=> dUMP + Diphosphate (R02100, EC 3.6.1.23). Catalysed by dUTP diphosphatase: dut (G3580_13990).
4) dUMP <=> dTMP. dUMP + 5,10-Methylenetetrahydrofolate <=> Dihydrofolate + dTMP (R02101, EC 2.1.1.45). Catalysed by thymidylate synthase: G3580_15525.
5) dTMP <=> dTDP. ATP + dTMP <=> ADP + dTDP (R02094, EC 2.7.4.9). Catalysed by dTMP kinase: G3580_10035.
6) dTDP <=> dTTP. ATP + dTDP <=> ADP + dTTP (R02093, EC 2.7.4.6). Catalysed by nucleoside-diphosphate kinase: ndk.

[Ornithine-ammonia cycle (module M00978, complete in this genome)]
1) Ammonia <=> L-Glutamine. ATP + L-Glutamate + Ammonia <=> ADP + Orthophosphate + L-Glutamine (R00253, EC 6.3.1.2). Catalysed by glutamine synthetase: glnT (G3580_05310).
2) L-Glutamine <=> Carbamoyl phosphate. 2 ATP + L-Glutamine + HCO3- + H2O <=> 2 ADP + Orthophosphate + L-Glutamate + Carbamoyl phosphate (R00575, EC 6.3.5.5). Catalysed by carbamoyl-phosphate synthase large subunit: G3580_04575, carB (G3580_11215); carbamoyl-phosphate synthase small subunit: carA (G3580_11220).
3) Carbamoyl phosphate <=> L-Citrulline. Carbamoyl phosphate + L-Ornithine <=> Orthophosphate + L-Citrulline (R01398, EC 2.1.3.3). Catalysed by ornithine carbamoyltransferase: argF (G3580_11660).
4) L-Citrulline <=> N-(L-Arginino)succinate. ATP + L-Citrulline + L-Aspartate <=> AMP + Diphosphate + N-(L-Arginino)succinate (R01954, EC 6.3.4.5). Catalysed by argininosuccinate synthase: G3580_11655.
5) N-(L-Arginino)succinate <=> L-Arginine. N-(L-Arginino)succinate <=> Fumarate + L-Arginine (R01086, EC 4.3.2.1). Catalysed by argininosuccinate lyase: argH (G3580_05435).
6) L-Arginine <=> CO2 + Ammonia. L-Arginine + 2 H2O <=> L-Ornithine + CO2 + 2 Ammonia (R13308, EC 3.5.3.27). Catalysed by arginine dihydrolase: G3580_03080.

[Ornithine biosynthesis, glutamate => ornithine (module M00028, complete in this genome)]
1) L-Glutamate <=> N-Acetyl-L-glutamate. Acetyl-CoA + L-Glutamate <=> CoA + N-Acetyl-L-glutamate (R00259, EC 2.3.1.1). Catalysed by glutamate N-acetyltransferase / amino-acid N-acetyltransferase: argJ (G3580_04945); amino-acid N-acetyltransferase: argA (G3580_05680).
2) N-Acetyl-L-glutamate <=> N-Acetyl-L-glutamate 5-phosphate. ATP + N-Acetyl-L-glutamate <=> ADP + N-Acetyl-L-glutamate 5-phosphate (R02649, EC 2.7.2.8). Catalysed by acetylglutamate kinase: argB (G3580_13300).
3) N-Acetyl-L-glutamate 5-phosphate <=> N-Acetyl-L-glutamate 5-semialdehyde. N-Acetyl-L-glutamate 5-semialdehyde + Orthophosphate + NADP+ <=> N-Acetyl-L-glutamate 5-phosphate + NADPH + H+ (R03443, EC 1.2.1.38). Catalysed by N-acetyl-gamma-glutamyl-phosphate reductase: argC (G3580_17660).
4) N-Acetyl-L-glutamate 5-semialdehyde <=> N-Acetylornithine. N-Acetylornithine + 2-Oxoglutarate <=> N-Acetyl-L-glutamate 5-semialdehyde + L-Glutamate (R02283, EC 2.6.1.11). Catalysed by acetylornithine/N-succinyldiaminopimelate aminotransferase: G3580_11665.
5) N-Acetylornithine <=> L-Ornithine. N-Acetylornithine + L-Glutamate <=> L-Ornithine + N-Acetyl-L-glutamate (R02282, EC 2.3.1.35). Catalysed by glutamate N-acetyltransferase / amino-acid N-acetyltransferase: argJ.

[Guanine ribonucleotide biosynthesis, IMP => GDP,GTP (module M00050, complete in this genome)]
1) IMP <=> Xanthosine 5'-phosphate. IMP + NAD+ + H2O <=> Xanthosine 5'-phosphate + NADH + H+ (R01130, EC 1.1.1.205). Catalysed by IMP dehydrogenase: guaB (G3580_10100).
